2702.528 (emmamglass/bacterialvaginosis_interactions): Fluorobenzoate degradation
Organism: Gardnerella vaginalis
3 reactions and 3 genes.
The model file names no subsystems; reactions are grouped by the subsystem or pathway that their identifiers have in BiGG, VMH, KEGG or MetaCyc, so a group may be only a fragment of its pathway.
The model names genes by KEGG entries, such as lgl:AO203_08880. These are probably homologs, not this organism's own genes.

- 5-Fluoromuconolactone + H2O <-> F- + 2 H+ + Maleylacetate in the cytosol. 5-fluoromuconolactone lactonohydrolase (EC 3.1.1.45), encoded by lgl:AO203_08880 or put:PT7_0456.
- 4-Fluoromuconolactone + H2O <-> 2 H+ + F- + Maleylacetate in the cytosol. 4-fluoromuconolactone lactonohydrolase (EC 3.1.1.45), encoded by lgl:AO203_08880 or put:PT7_0456.
- 4-Fluoromuconolactone -> 3-Fluoro-cis,cis-muconate + H+ in the cytosol. 4-fluoromuconolactone lyase (decyclizing) (EC 5.5.1.1), encoded by bfd:NCTC4823_00647.